5-aminoimidazole ribonucleotide biosynthesis II in Thalassiosira pseudonana
Subsystem of phaeogem Thalassiosira pseudonana, a genome-scale metabolic model of Thalassiosira pseudonana. It holds 4 reactions and 7 genes.

- 5-phospho-β-D-ribosylamine + ATP + glycine => H+ + ADP + phosphate + N1-(5-phospho-β-D-ribosyl)glycinamide in the cytosol. 5-Phospho-D-ribosylamine:glycine ligase (ADP-forming), encoded by (THAPSDRAFT_270389) or (THAPSDRAFT_20580) or (THAPSDRAFT_262478).
- ATP + 2-(formamido)-N1-(5-phospho-β-D-ribosyl)acetamidine => H+ + ADP + phosphate + 5-amino-1-(5-phospho-β-D-ribosyl)imidazole in the cytosol. 2-(Formamido)-N1-(5-phosphoribosyl)acetamidine cyclo-ligase, encoded by (THAPSDRAFT_262478) or (THAPSDRAFT_20580).
- N2-formyl-N1-(5-phospho-β-D-ribosyl)glycinamide + ATP + L-glutamine + H2O => H+ + L-glutamate + ADP + phosphate + 2-(formamido)-N1-(5-phospho-β-D-ribosyl)acetamidine in the cytosol. phosphoribosylformylglycinamidine synthase, encoded by (THAPSDRAFT_30301) or (THAPSDRAFT_37819).
- 5-phospho-β-D-ribosylamine + diphosphate + L-glutamate <=> 5-phospho-α-D-ribose 1-diphosphate + L-glutamine + H2O in the cytosol. glutamine phosphoribosylpyrophosphate amidotransferase, encoded by (THAPSDRAFT_39075) or (THAPSDRAFT_23086).